athaliana (AuReMe/aureme_docker): Vitamin B6 metabolism
Organism: an organism or community that the file does not name
5 reactions and 7 genes.

1. pfkB type carbohydrate kinase protein family (R00174_c), EC 2.7.1.35
   ATP_c + Pyridoxal -> ADP_c + Pyridoxal phosphate  (cytosol)
   Genes: Q8W1X2_AT5G37850 or F4K8N1_AT5G37850

2. pfkB type carbohydrate kinase protein family (R01909_c), EC 2.7.1.35
   ATP_c + Pyridoxine -> ADP_c + Pyridoxine phosphate  (cytosol)
   Genes: Q8W1X2_AT5G37850 or F4K8N1_AT5G37850

3. pfkB type carbohydrate kinase protein family (R02493_c), EC 2.7.1.35
   ATP_c + Pyridoxamine -> ADP_c + Pyridoxamine phosphate  (cytosol)
   Genes: Q8W1X2_AT5G37850 or F4K8N1_AT5G37850

4. phosphoserine aminotransferase, putative (R05085_c), EC 2.6.1.52
   O-Phospho-4-hydroxy-L-threonine + 2-Oxoglutarate_c <-> 2-Oxo-3-hydroxy-4-phosphobutanoate + L-Glutamate_c  (cytosol)
   Genes: Q9SHP0_AT2G17630 or Q96255_AT4G35630 or B9DHW8_AT4G35630

5. threonine synthase, putative (R05086_c), EC 4.2.3.1
   O-Phospho-4-hydroxy-L-threonine + H2O_c -> 4-Hydroxy-L-threonine + Orthophosphate_c  (cytosol)
   Genes: Q9SSP5_AT1G72810 or Q9S7B5_AT4G29840